isoprene biosynthesis II (engineered) in Streptococcus equinus
Subsystem of Generated by homology with MetaCyc database (JunGeng/Microbiota-D3), a genome-scale metabolic model of Streptococcus equinus. It holds 4 reactions and 4 genes.

reaction | equation | compartment | EC | gene rule | PMID
HYDROXYMETHYLGLUTARYL-COA-SYNTHASE-RXN: hydroxymethylglutaryl CoA synthase;hydroxymethylglutaryl-CoA synthase;hydroxymethyl glutaryl-CoA synthase | acetoacetyl-CoA + acetyl-CoA + H2O <-> (S)-3-hydroxy-3-methylglutaryl-CoA + coenzyme A + H+ | system | 2.3.3.10 | WP_045797846.1 | -
DIPHOSPHOMEVALONTE-DECARBOXYLASE-RXN: diphosphomevalonate decarboxylase;mevalonate diphosphate decarboxylase | ATP + (R)-mevalonate diphosphate -> ADP + CO2 + isopentenyl diphosphate + phosphate | system | 4.1.1.33 | WP_021142444.1 | -
IPPISOM-RXN: isopentenyl-diphosphate Delta-isomerase;isopentenyl-diphosphate delta-isomerase;isopentenyl diphosphate isomerase;isopentenyl pyrophosphate isomerase;IPP isomerase | isopentenyl diphosphate <-> dimethylallyl diphosphate | system | 5.3.3.2 | WP_045797843.1 | -
MEVALONATE-KINASE-RXN: mevalonate kinase | ATP + (R)-mevalonate <-> ADP + (R)-mevalonate 5-phosphate + H+ | system | 2.7.1.36 | WP_027968646.1 | -